One subsystem of AGORA2 Escherichia coli LCT EC106, a genome-scale metabolic model of Escherichia coli LCT EC106, version 2.01: 16 reactions and 31 genes.

1. 2-Hydroxybutyrate:NAD+ Oxidoreductase, EC 1.1.1.27
   2-Hydroxybutyrate + NAD+ <-> 2-Oxobutanoate + H+ + NADH  (cytosol)
   Genes: UW5_RS0116360
   Rhea 36374; KEGG R01000; MetaNetX MNXR94796

2. 2-Oxobutanoate formate lyase, EC 2.3.1.54
   2-Oxobutanoate + CoA -> Formate + Propanoyl-CoA  (cytosol)
   Genes: (UW5_RS0118280 or UW5_RS0121975 or UW5_RS0119605) or UW5_RS0121975
   MetaNetX MNXR3938

3. 2-Methylcitrate Synthase, EC 2.3.3.5
   H2O + Oxaloacetate + Propanoyl-CoA -> 2-methylcitrate(3-) + CoA + H+  (cytosol)
   Genes: (UW5_RS0123750 or WP_001285915.1) or UW5_RS0111460
   Rhea 23783; KEGG R00931; MetaNetX MNXR101417

4. 2-methylcitrate dehydratase, EC 4.2.1.79
   2-methylcitrate(3-) -> (Z)-but-2-ene-1,2,3-tricarboxylate + H2O  (cytosol)
   Genes: WP_001275885.1 or UW5_RS0123755
   MetaNetX MNXR33677

5. 2-methylisocitrate dehydratase, EC 4.2.1.99
   (Z)-but-2-ene-1,2,3-tricarboxylate + H2O -> (2S,3R)-3-hydroxybutane-1,2,3-tricarboxylate  (cytosol)

6. methylisocitrate lyase, EC 4.1.3.30
   (2S,3R)-3-hydroxybutane-1,2,3-tricarboxylate <-> Pyruvate + Succinate  (cytosol)
   Genes: UW5_RS0123745 or WP_000052186.1
   MetaNetX MNXR3442

7. Malonyl CoA pyruvate carboxytransferase
   Malonyl-CoA + Pyruvate <-> Acetyl-CoA + Oxaloacetate  (cytosol)
   Genes: UW5_RS0112810
   MetaNetX MNXR14578

8. S 2 Methyl 3 oxopropanoyl CoA pyruvate carboxyltransferase
   (S)-methylmalonyl-CoA(5-) + Pyruvate <-> Oxaloacetate + Propanoyl-CoA  (cytosol)
   Genes: UW5_RS0112810
   MetaNetX MNXR84576

9. Propanoyl-CoA:acetyl-CoA C-acyltransferase
   choloyl-CoA(4-) + Propanoyl-CoA <-> 3alpha,7alpha,12alpha-trihydroxy-24-oxo-5beta-cholestan-26-oyl-CoA(4-) + CoA  (cytosol)
   Genes: WP_001298545.1 or UW5_RS0123775

10. Phosphate acetyltransferase, EC 2.3.1.8
   phosphate + Propanoyl-CoA -> CoA + Propanoyl phosphate  (cytosol)
   Genes: WP_000086709.1 or UW5_RS0103085 or WP_000584522.1
   MetaNetX MNXR4501

11. Propionate kinase, EC 2.7.2.1
   ADP + Propanoyl phosphate <-> ATP + Propionate  (cytosol)
   Genes: (UW5_RS0121980 or UW5_RS0103080 or WP_000095707.1) or (UW5_RS0121980 or WP_001298325.1) or (UW5_RS0121980 or WP_001298325.1)
   MetaNetX MNXR4375

12. Acetate Coenzyme A Ligase (ADP-Forming), EC 6.2.1.13
   ATP + CoA + Propionate -> ADP + phosphate + Propanoyl-CoA  (cytosol)
   Genes: (WP_000078223.1 or UW5_RS0111865) and (WP_000010237.1 or UW5_RS0123760)
   MetaNetX MNXR95221

13. Acetyl Coenzyme A Synthase (Propionate), EC 6.2.1.17
   ATP + CoA + Propionate -> AMP + Propanoyl-CoA + Diphosphate  (cytosol)
   Genes: UW5_RS0123760 or WP_000010237.1
   MetaNetX MNXR95222

14. 3-Hydroxypropionate Dehydrogenase, EC 1.1.1.59
   3-hydroxypropionate + NAD+ <-> H+ + 3-oxopropanoate + NADH  (cytosol)
   Genes: UW5_RS0108540
   MetaNetX MNXR161

15. 3-Oxopropanoate:NADP+ oxidoreductase (decarboxylating, CoA-acetylating)
   CoA + 3-oxopropanoate + NADP+ <-> H+ + Malonyl-CoA + NADPH  (cytosol)
   Genes: WP_000799949.1 or WP_001289179.1 or UW5_RS0115470
   MetaNetX MNXR8994

16. Acetoacetyl Coenzyme A:Acetate Coa-Transferase, EC 6.2.1.16
   Acetoacetate + ATP + CoA -> Acetoacetyl-CoA + AMP + Diphosphate  (cytosol)
   Genes: unknown gene and (UW5_RS0109945 or WP_001443143.1)
   Rhea 16120; KEGG R01357; MetaNetX MNXR95136

Subsystem: Propanoate metabolism